A KEGG organism pathway
Organism: Lentilactobacillus buchneri NRRL B-30929 (Prokaryotes > Bacteria > Bacilli > Lentilactobacillus)
Derived from the reference map by orthology, which does not show that the pathway is active here.

Reactions
  D-Fructose => D-Fructose 6-phosphate. ATP + D-Fructose <=> ADP + D-Fructose 6-phosphate (R00760, EC 2.7.1.4). Catalysed by fructokinase: Lbuc_2234.
  D-Glyceraldehyde 3-phosphate <=> Glycerone phosphate (R01015, EC 5.3.1.1). Catalysed by triosephosphate isomerase (TIM): Lbuc_1318.
  D-Fructose => D-Fructose 1-phosphate. Protein N(pi)-phospho-L-histidine + D-Fructose <=> Protein histidine + D-Fructose 1-phosphate (R03232, EC 2.7.1.202). Catalysed by fructose PTS system EIIB component: Lbuc_1485.
  D-Mannose => D-Mannose 6-phosphate. Protein N(pi)-phospho-L-histidine + D-Mannose <=> Protein histidine + D-Mannose 6-phosphate (R02630, EC 2.7.1.191). Catalysed by mannose PTS system EIIA component: Lbuc_1486; mannose PTS system EIIC component: Lbuc_1484; mannose PTS system EIID component: Lbuc_1483.
  alpha-D-Glucose <=> D-Fructose (R00878, EC 5.3.1.5). Catalysed by xylose isomerase: Lbuc_0392.

This pathway is Fructose and mannose metabolism - Lentilactobacillus buchneri NRRL B-30929.
KEGG pathway lbh00051
Class: Metabolism > Carbohydrate metabolism
